Pathway: Lysine biosynthesis - Colwellia sp. Arc7-635
KEGG pathway cov00300
Organism: Colwellia sp. Arc7-635 (Prokaryotes > Bacteria > other Gammaproteobacteria > Colwellia)
The steps and any description are KEGG's general ones. This genome's genes are matched to them by orthology.
Class: Metabolism > Amino acid metabolism

[Lysine biosynthesis, succinyl-DAP pathway, aspartate => lysine (module M00016, complete in this genome)]
(1) L-Aspartate => 4-Phospho-L-aspartate. ATP + L-Aspartate <=> ADP + 4-Phospho-L-aspartate (R00480, EC 2.7.2.4). Catalysed by aspartate kinase: lysC (EKO29_11815); bifunctional aspartokinase / homoserine dehydrogenase 1: EKO29_04070; bifunctional aspartokinase / homoserine dehydrogenase 2: EKO29_01940.
(2) 4-Phospho-L-aspartate => L-Aspartate 4-semialdehyde. L-Aspartate 4-semialdehyde + Orthophosphate + NADP+ <=> 4-Phospho-L-aspartate + NADPH + H+ (R02291, EC 1.2.1.11). Catalysed by aspartate-semialdehyde dehydrogenase: EKO29_15685.
(3) L-Aspartate 4-semialdehyde => (2S,4S)-4-Hydroxy-2,3,4,5-tetrahydrodipicolinate. L-Aspartate 4-semialdehyde + Pyruvate <=> (2S,4S)-4-Hydroxy-2,3,4,5-tetrahydrodipicolinate + H2O (R10147, EC 4.3.3.7). Catalysed by 4-hydroxy-tetrahydrodipicolinate synthase: dapA (EKO29_13740), EKO29_18600, EKO29_11720.
(4) (2S,4S)-4-Hydroxy-2,3,4,5-tetrahydrodipicolinate => 2,3,4,5-Tetrahydrodipicolinate. 2,3,4,5-Tetrahydrodipicolinate + NAD+ + H2O <=> (2S,4S)-4-Hydroxy-2,3,4,5-tetrahydrodipicolinate + NADH + H+ (R04198, EC 1.17.1.8). Catalysed by 4-hydroxy-tetrahydrodipicolinate reductase: EKO29_06325. Alternatively: 2,3,4,5-Tetrahydrodipicolinate + NADP+ + H2O <=> (2S,4S)-4-Hydroxy-2,3,4,5-tetrahydrodipicolinate + NADPH + H+ (R04199, EC 1.17.1.8). Catalysed by 4-hydroxy-tetrahydrodipicolinate reductase: EKO29_06325.
(5) 2,3,4,5-Tetrahydrodipicolinate => N-Succinyl-2-L-amino-6-oxoheptanedioate. Succinyl-CoA + 2,3,4,5-Tetrahydrodipicolinate + H2O <=> CoA + N-Succinyl-2-L-amino-6-oxoheptanedioate (R04365, EC 2.3.1.117). Catalysed by 2,3,4,5-tetrahydropyridine-2,6-dicarboxylate N-succinyltransferase: EKO29_18595, dapD (EKO29_08650).
(6) N-Succinyl-2-L-amino-6-oxoheptanedioate <=> N-Succinyl-LL-2,6-diaminoheptanedioate. N-Succinyl-LL-2,6-diaminoheptanedioate + 2-Oxoglutarate <=> N-Succinyl-2-L-amino-6-oxoheptanedioate + L-Glutamate (R04475, EC 2.6.1.17). Catalysed by acetylornithine/N-succinyldiaminopimelate aminotransferase: EKO29_19035.
(7) N-Succinyl-LL-2,6-diaminoheptanedioate => LL-2,6-Diaminoheptanedioate. N-Succinyl-LL-2,6-diaminoheptanedioate + H2O <=> Succinate + LL-2,6-Diaminoheptanedioate (R02734, EC 3.5.1.18). Catalysed by succinyl-diaminopimelate desuccinylase: EKO29_09220.
(8) LL-2,6-Diaminoheptanedioate <=> meso-2,6-Diaminoheptanedioate (R02735, EC 5.1.1.7). Catalysed by diaminopimelate epimerase: EKO29_19810.
(9) meso-2,6-Diaminoheptanedioate => L-Lysine. meso-2,6-Diaminoheptanedioate <=> L-Lysine + CO2 (R00451, EC 4.1.1.20). Catalysed by diaminopimelate decarboxylase: lysA (EKO29_19815), EKO29_18590.

[Further reactions]
  meso-2,6-Diaminoheptanedioate => UDP-N-acetylmuramoyl-L-alanyl-gamma-D-glutamyl-meso-2,6-diaminopimelate. ATP + UDP-N-acetylmuramoyl-L-alanyl-D-glutamate + meso-2,6-Diaminoheptanedioate <=> ADP + Orthophosphate + UDP-N-acetylmuramoyl-L-alanyl-gamma-D-glutamyl-meso-2,6-diaminopimelate (R02788, EC 6.3.2.13). Catalysed by UDP-N-acetylmuramoyl-L-alanyl-D-glutamate--2,6-diaminopimelate ligase: EKO29_18025.
  UDP-N-acetylmuramoyl-L-alanyl-gamma-D-glutamyl-meso-2,6-diaminopimelate => UDP-N-acetylmuramoyl-L-alanyl-D-glutamyl-6-carboxy-L-lysyl-D-alanyl-D-alanine. ATP + UDP-N-acetylmuramoyl-L-alanyl-gamma-D-glutamyl-meso-2,6-diaminopimelate + D-Alanyl-D-alanine <=> ADP + Orthophosphate + UDP-N-acetylmuramoyl-L-alanyl-D-glutamyl-6-carboxy-L-lysyl-D-alanyl-D-alanine (R04617, EC 6.3.2.10). Catalysed by UDP-N-acetylmuramoyl-tripeptide--D-alanyl-D-alanine ligase: murF (EKO29_18020).
  L-Homoserine <=> L-Aspartate 4-semialdehyde. L-Homoserine + NAD+ <=> L-Aspartate 4-semialdehyde + NADH + H+ (R01773, EC 1.1.1.3). Catalysed by bifunctional aspartokinase / homoserine dehydrogenase 1: EKO29_04070; bifunctional aspartokinase / homoserine dehydrogenase 2: EKO29_01940.
  L-Homoserine <=> L-Aspartate 4-semialdehyde. L-Homoserine + NADP+ <=> L-Aspartate 4-semialdehyde + NADPH + H+ (R01775, EC 1.1.1.3). Catalysed by bifunctional aspartokinase / homoserine dehydrogenase 1: EKO29_04070; bifunctional aspartokinase / homoserine dehydrogenase 2: EKO29_01940.

[Compounds on the reference map, across all species]
Acetyl-CoA; 2-Oxoglutarate; L-Lysine; L-Aspartate; L-Homoserine; 2-Oxoadipate; L-Aspartate 4-semialdehyde; N6-(L-1,3-Dicarboxypropyl)-L-lysine; LL-2,6-Diaminoheptanedioate; meso-2,6-Diaminoheptanedioate; L-2-Aminoadipate; (R)-2-Hydroxybutane-1,2,4-tricarboxylate; 4-Phospho-L-aspartate; L-2-Amino-6-oxoheptanedioate; 2,3,4,5-Tetrahydrodipicolinate; (Z)-But-1-ene-1,2,4-tricarboxylate; L-2-Aminoadipate 6-semialdehyde; N6-Acetyl-LL-2,6-diaminoheptanedioate; N-Succinyl-LL-2,6-diaminoheptanedioate; N-Succinyl-2-L-amino-6-oxoheptanedioate; UDP-N-acetylmuramoyl-L-alanyl-gamma-D-glutamyl-meso-2,6-diaminopimelate; UDP-N-acetylmuramoyl-L-alanyl-D-glutamyl-6-carboxy-L-lysyl-D-alanyl-D-alanine; alpha-Aminoadipoyl-S-acyl enzyme; N-Acetyl-L-2-amino-6-oxopimelate; L-2-Aminoadipate adenylate; Homoisocitrate; L-Pyrrolysine; LysW-gamma-L-alpha-aminoadipate; LysW-gamma-L-alpha-aminoadipyl 6-phosphate; LysW-gamma-L-alpha-aminoadipate 6-semialdehyde; LysW-gamma-L-lysine; (2S,4S)-4-Hydroxy-2,3,4,5-tetrahydrodipicolinate; (2R,3R)-3-Methylornithine; (2R,3R)-3-Methylornithinyl-N6-lysine; (2R,3R)-3-Methylglutamyl-5-semialdehyde-N6-lysine

[Modules complete in this genome]
  Lysine biosynthesis, succinyl-DAP pathway, aspartate => lysine (M00016)

[Related pathways]
  Glycolysis / Gluconeogenesis; Citrate cycle (TCA cycle); Alanine, aspartate and glutamate metabolism; Glycine, serine and threonine metabolism; Lysine degradation; Peptidoglycan biosynthesis; Pyruvate metabolism
